AGORA2 Campylobacter coli 2548, a genome-scale metabolic model of Campylobacter coli 2548: subsystems with one or two reactions

Benzoate degradation
1. 4-oxalocrotonate tautomerase (2HMCOXT), EC 5.3.2.6
   2-Hydroxymuconate <-> 4-Oxalocrotonate  (cytosol)
   Genes: CCO105_RS04250 or CCO105_RS02815
2. 4-carboxymuconolactone decarboxylase (CMLDC), EC 4.1.1.44
   2-Carboxy-2,5-dihydro-5-oxofuran-2-acetate + H+ -> 5-Oxo-4,5-dihydrofuran-2-acetate + CO2  (cytosol)
   Genes: trpC

Toluene degradation
1. (3S)-3-Hydroxyacyl-CoA:NAD+ oxidoreductase (3HACOAOR)
   (Hydroxymethylphenyl)succinyl-CoA + NAD+ <-> Benzoylsuccinyl-CoA + H+ + NADH  (cytosol)
   Genes: WP_002788892.1
2. 4-Carboxymethyl-4-methylbut-2-en-1,4-olide methylmutase (CMMBMM)
   4-Methylmuconolactone <-> 3-Methylmuconolactone  (cytosol)
   Genes: purE

Aminobenzoate degradation
1. 4 hydroxybenzoate carboxy lyase phenol forming (4HBZCL)
   4-hydroxybenzoate + H+ <-> CO2 + Phenol  (cytosol)
   Genes: CCO105_RS02140 or FOC43_RS03415
2. Acylamide aminohydrolase (BZAMAH), EC 3.5.1.4
   Benzamide + H2O -> benzoate + Ammonium  (cytosol)
   Genes: CCO105_RS01800 or CCO105_RS03755

Plant polysaccharide degradation
1. UDP-apiose:apigenin 7-O-beta-D-glucoside 2-O-beta-D-apiofuranosyltransferase (ABGAFT)
   Apigenin 7-O-beta-D-glucoside + UDP-apiose <-> Apigenin 7-O-[beta-D-apiosyl-(1->2)-beta-D-glucoside] + H+ + UDP  (cytosol)
   Genes: CCO105_RS01215

Steroid metabolism
1. Acetyl-CoA:cortisol O-acetyltransferase (ACCOACORAT)
   Acetyl-CoA + cortisol <-> CoA + Hydrocortisone acetate  (cytosol)
   Genes: WP_002788632.1
2. 3alpha,7alpha,24-trihydroxy-5beta-cholestanoyl-CoA oxidoreductase (NAD) (CE5166OR)
   25(S)-trihydroxycoprostanoyl-CoA + NAD+ <-> 3a,7a-Dihydroxy-5b-24-oxocholestanoyl-CoA + H+ + NADH  (cytosol)
   Genes: WP_002788892.1

Nucleotide salvage pathway
1. Adenine Phosphoribosyltransferase (ADPT), EC 2.4.2.7, 2.4.2.8
   Adenine + 5-Phospho-alpha-D-ribose 1-diphosphate -> AMP + Diphosphate  (cytosol)
   Genes: apt or CCO105_RS05070
2. uracil phosphoribosyltransferase (UPPRT), EC 2.4.2.9
   5-Phospho-alpha-D-ribose 1-diphosphate + uracil -> Diphosphate + UMP  (cytosol)
   Genes: (upp or CCO105_RS02625) and unknown gene

Transport, extracellular
1. Benzamide diffusion extracellular to periplasm (BZAMtex)
   Benzamide [extracellular space] <-> Benzamide [periplasm]

C5-branched dibasic acid metabolism
1. (3S)-citryl-CoA oxaloacetate-lyase (acetyl-CoA-forming) (CCOAOAAL)
   (3S)-Citryl-CoA <-> Acetyl-CoA + H+ + Oxaloacetate  (cytosol)
   Genes: WP_002799581.1

Squalene and cholesterol synthesis
1. Diphosphomevalonate Decarboxylase, Cytosol (DPMVDc)
   (R)-5-Diphosphomevalonate + ATP -> ADP + CO2 + Isopentenyl diphosphate + phosphate  (cytosol)
   Genes: WP_002783662.1
2. (2E,6E)-farnesyl-diphosphate diphosphate-lyase(alpha-farnesene-forming) (FDPDPL)
   Farnesyl diphosphate <-> alpha-Farnesene + Diphosphate  (cytosol)
   Genes: CCO105_RS06250 or WP_002787608.1

tRNA Charging
1. glutamyl-tRNA reductase (GLUTRR), EC 1.2.1.70
   L-Glutamyl-tRNA(Glu) + H+ + NADPH -> L-Glutamate 1-semialdehyde + NADP+ + tRNA (Glu)  (cytosol)
   Genes: CCO105_RS03200 or hemA
2. Glutamyl-tRNA synthetase (GLUTRS), EC 6.1.1.17
   ATP + L-glutamate + tRNA (Glu) -> AMP + L-Glutamyl-tRNA(Glu) + Diphosphate  (cytosol)
   Genes: CCO105_RS02615

Taurine and hypotaurine metabolism
1. 3-Sulfoalanine Carboxy-Lyase (LCYSTCBOXL), EC 4.1.1.15, 4.1.1.29
   L-cysteate(1-) + H+ -> CO2 + Taurine  (cytosol)
   Genes: CCO105_RS01505 or speA
2. L-arginine:taurine amidinotransferase (TAUAT)
   L-arginine + Taurine <-> Ornithine + Taurocyamine  (cytosol)
   Genes: CCO105_RS04345 or FOC43_RS06105

Ascorbate and aldarate metabolism
1. L-Gulono-1,4-lactone lactonohydrolase (LGCN14LACH)
   L-gulono-1,4-lactone + H2O <-> L-gulonate + H+  (cytosol)
   Genes: pth

Histone phosphorylation
1. [Protein]-L-serine epimerase (LSERE)
   Protein serine <-> [Protein]-D-serine  (cytosol)
   Genes: murI or CCO105_RS06340
2. ATP:protein-L-histidine N(pi)-phosphotransferase (PHPT)
   ATP + Protein histidine -> ADP + H+ + Protein N-pros-phosphohistidine  (cytosol)
   Genes: CCO105_RS07895 or FOC43_RS04170

Limonene and pinene degradation
1. cis-2-Methyl-5-isopropylhexa-2,5-dienal dehydrogenase (MIPHDDH)
   cis-2-Methyl-5-isopropylhexa-2,5-dienal + H2O + NAD+ <-> cis-2-Methyl-5-isopropylhexa-2,5-dienoic acid + 2 H+ + NADH  (cytosol)
   Genes: WP_002783302.1 or CCO105_RS04200
2. trans-2-Methyl-5-isopropylhexa-2,5-dienal dehydrogenase (TMIPHDH)
   H2O + NAD+ + trans-2-Methyl-5-isopropylhexa-2,5-dienal <-> 2 H+ + NADH + trans-2-Methyl-5-isopropylhexa-2,5-dienoic acid  (cytosol)
   Genes: CCO105_RS04200 or WP_002783302.1

Naphthalene degradation
1. Spore photoproduct lyase (EC 4.1.99.-) (NP2MSUCCS)
   2-Methylnaphthalene + Fumarate -> Naphthyl-2-methyl-succinic acid  (cytosol)
   Genes: FOC43_RS01160

Cyanoamino acid metabolism
1. (Z)-phenylacetaldehyde-oxime hydro-lyase (PACALDOHL)
   (Z)-Phenylacetaldehyde oxime <-> Benzyl cyanide + H2O  (cytosol)
   Genes: WP_002789230.1 or CCO105_RS00270

Oxidative phosphorylation
1. Inorganic Diphosphatase (PPA), EC 3.6.1.1
   H2O + Diphosphate -> H+ + 2 phosphate  (cytosol)
   Genes: CCO105_RS08075 or ppa

Carbon fixation in photosynthetic organisms
1. Sedoheptulose 1,7-bisphosphate 1-phosphohydrolase (S17BPH)
   H2O + Sedoheptulose 1,7-bisphosphate -> phosphate + Sedoheptulose 7-phosphate  (cytosol)
   Genes: CCO105_RS01755

Starch and sucrose metabolism
1. Sucrose:sucrose 1F-beta-D-fructosyltransferase (S1FBFRCTSLT)
   2 Sucrose <-> 1F-beta-D-Fructosylsucrose + D-glucose  (cytosol)
   Genes: WP_002787790.1 or FOC43_RS06360 or CCO105_RS06460

Isoquinoline alkaloid biosynthesis
1. S-Adenosyl-L-methionine:unsaturated-phospholipid methyltransferase (SALMMT)
   S-Adenosyl-L-methionine + Phospholipid olefinic fatty acid <-> S-Adenosyl-L-homocysteine + H+ + Phospholipid methylene fatty acid  (cytosol)
   Genes: CCO105_RS04565

Selenoamino acid metabolism
1. Selenophosphate Synthase (SELNPS), EC 2.7.9.3
   ATP + H2O + Selenide -> AMP + phosphate + Selenophosphate  (cytosol)
   Genes: CCO105_RS05900

Bile acid synthesis
1. Alcohol Dehydrogenase Bile Acid Biosynthesis (r0739)
   NAD+ + 5beta-cholestane-3alpha,7alpha,26-triol <-> H+ + NADH + 3alpha,7alpha-dihydroxy-5beta-cholestan-26-al  (cytosol)
   Genes: CCO105_RS06105 or WP_002788731.1